Pathway: Biosynthesis of secondary metabolites - Marasmius oreades (fairy-ring mushroom) (part 3 of 3)
KEGG pathway more01110
Organism: Marasmius oreades (fairy-ring mushroom) (Eukaryotes > Fungi > Basidiomycetes > Agaricomycetes)
Projected from a reference pathway through KEGG orthologs, so not all of it need apply to this organism.

Further reactions:
3-Methoxy-4-hydroxy-5-polyprenylbenzoate <=> 2-Polyprenyl-6-methoxyphenol. 3-Methoxy-4-hydroxy-5-polyprenylbenzoate <=> 2-Polyprenyl-6-methoxyphenol + CO2 (R08772, EC 4.1.1.130). Catalysed by 4-hydroxy-3-methoxy-5-polyprenylbenzoate decarboxylase: COQ4 (66080057).
2-Polyprenyl-6-methoxyphenol <=> 2-Polyprenyl-6-methoxy-1,4-benzoquinone. 2-Polyprenyl-6-methoxyphenol + Oxygen <=> 2-Polyprenyl-6-methoxy-1,4-benzoquinone + H2O (R08773, EC 1.14.13.-). Catalysed by 4-hydroxy-3-polyprenylbenzoate 5-hydroxylase / 2-methoxy-6-polyprenylphenol 4-hydroxylase: E1B28_007265.
2-Polyprenyl-6-methoxy-1,4-benzoquinone <=> 2-Polyprenyl-3-methyl-6-methoxy-1,4-benzoquinone. 2-Polyprenyl-6-methoxy-1,4-benzoquinone + S-Adenosyl-L-methionine <=> 2-Polyprenyl-3-methyl-6-methoxy-1,4-benzoquinone + S-Adenosyl-L-homocysteine (R08774). Catalysed by 2-methoxy-6-polyprenyl-1,4-benzoquinol methylase: E1B28_012525.
2-Polyprenyl-3-methyl-5-hydroxy-6-methoxy-1,4-benzoquinone <=> Ubiquinone. 2-Polyprenyl-3-methyl-5-hydroxy-6-methoxy-1,4-benzoquinone + S-Adenosyl-L-methionine <=> Ubiquinone + S-Adenosyl-L-homocysteine (R08781, EC 2.1.1.64). Catalysed by polyprenyldihydroxybenzoate methyltransferase / 3-demethylubiquinol 3-O-methyltransferase: E1B28_007352.
2-Polyprenyl-3-methyl-6-methoxy-1,4-benzoquinone <=> 2-Polyprenyl-3-methyl-5-hydroxy-6-methoxy-1,4-benzoquinone. 2-Polyprenyl-3-methyl-6-methoxy-1,4-benzoquinone + NADH + Oxygen <=> 2-Polyprenyl-3-methyl-5-hydroxy-6-methoxy-1,4-benzoquinone + NAD+ + H2O (R13408, EC 1.14.13.253). Catalysed by 3-demethoxyubiquinone 3-hydroxylase (NADH): E1B28_008584 (66077660).
D-Fructose 6-phosphate <=> D-Fructose 1,6-bisphosphate. ATP + D-Fructose 6-phosphate <=> ADP + D-Fructose 1,6-bisphosphate (R00756, EC 2.7.1.11). Catalysed by 6-phosphofructokinase 1: E1B28_011285 (66080360).
D-Fructose 1,6-bisphosphate <=> Glycerone phosphate + D-Glyceraldehyde 3-phosphate (R01068, EC 4.1.2.13). Catalysed by fructose-bisphosphate aldolase, class I: E1B28_012310 (66081385); fructose-bisphosphate aldolase, class II: E1B28_003236 (66072312), E1B28_003881 (66072957).
D-Glyceraldehyde 3-phosphate <=> Glycerone phosphate (R01015, EC 5.3.1.1). Catalysed by triosephosphate isomerase (TIM): E1B28_006019 (66075095).
D-Glyceraldehyde 3-phosphate <=> 3-Phospho-D-glyceroyl phosphate. D-Glyceraldehyde 3-phosphate + Orthophosphate + NAD+ <=> 3-Phospho-D-glyceroyl phosphate + NADH + H+ (R01061, EC 1.2.1.12). Catalysed by glyceraldehyde 3-phosphate dehydrogenase (phosphorylating): E1B28_013395 (66082470).
D-Glyceraldehyde 3-phosphate + D-Fructose 6-phosphate <=> D-Erythrose 4-phosphate + D-Xylulose 5-phosphate. D-Fructose 6-phosphate + D-Glyceraldehyde 3-phosphate <=> D-Erythrose 4-phosphate + D-Xylulose 5-phosphate (R01067, EC 2.2.1.1). Catalysed by transketolase: TKL1 (66077685).
D-Glyceraldehyde 3-phosphate + Sedoheptulose 7-phosphate <=> D-Xylulose 5-phosphate + D-Ribose 5-phosphate. Sedoheptulose 7-phosphate + D-Glyceraldehyde 3-phosphate <=> D-Ribose 5-phosphate + D-Xylulose 5-phosphate (R01641, EC 2.2.1.1). Catalysed by transketolase: TKL1.
D-Ribose 5-phosphate <=> 5-Phospho-alpha-D-ribose 1-diphosphate. ATP + D-Ribose 5-phosphate <=> AMP + 5-Phospho-alpha-D-ribose 1-diphosphate (R01049, EC 2.7.6.1). Catalysed by ribose-phosphate pyrophosphokinase: E1B28_001072 (66070148), PRPS2_1 (66073784), PRPS2_2 (66076377).
D-Ribose 5-phosphate <=> D-Ribulose 5-phosphate (R01056, EC 5.3.1.6). Catalysed by ribose 5-phosphate isomerase A: RKI1 (66080490).
D-Glyceraldehyde 3-phosphate + Sedoheptulose 7-phosphate <=> D-Erythrose 4-phosphate + D-Fructose 6-phosphate. Sedoheptulose 7-phosphate + D-Glyceraldehyde 3-phosphate <=> D-Erythrose 4-phosphate + D-Fructose 6-phosphate (R08575, EC 2.2.1.2). Catalysed by transaldolase: TAL1 (66074876), E1B28_008461 (66077537).
D-Fructose 6-phosphate <=> D-Fructose 1,6-bisphosphate. D-Fructose 1,6-bisphosphate + H2O <=> D-Fructose 6-phosphate + Orthophosphate (R00762, EC 3.1.3.11). Catalysed by fructose-1,6-bisphosphatase I: E1B28_008808 (66077884).
L-2-Aminoadipate <=> 2-Oxoadipate. L-2-Aminoadipate + 2-Oxoglutarate <=> 2-Oxoadipate + L-Glutamate (R01939, EC 2.6.1.39). Catalysed by aromatic amino acid aminotransferase I / 2-aminoadipate transaminase: E1B28_013419.
2-Oxoadipate <=> Glutaryl-CoA. 2-Oxoadipate + CoA + NAD+ <=> Glutaryl-CoA + CO2 + NADH + H+ (R01933, EC 1.2.1.-). Catalysed by dihydrolipoyl dehydrogenase: LPD1; 2-oxoglutarate dehydrogenase E2 component (dihydrolipoamide succinyltransferase): E1B28_006170; 2-oxoadipate dehydrogenase E1 component: E1B28_005474 (66074550).
Glutaryl-CoA <=> Crotonoyl-CoA. Glutaryl-CoA + Electron-transferring flavoprotein <=> Crotonoyl-CoA + Reduced electron-transferring flavoprotein + CO2 (R02488, EC 1.3.8.6). Catalysed by glutaryl-CoA dehydrogenase: E1B28_010160 (66079236).
L-2-Aminoadipate <=> L-2-Aminoadipate adenylate. L-2-Aminoadipate + ATP <=> L-2-Aminoadipate adenylate + Diphosphate (R03098, EC 1.2.1.95). Catalysed by L-2-aminoadipate reductase: E1B28_002534 (66071610).
L-2-Aminoadipate adenylate <=> alpha-Aminoadipoyl-S-acyl enzyme. L-2-Aminoadipate adenylate + Holo-Lys2 <=> alpha-Aminoadipoyl-S-acyl enzyme + AMP (R04863, EC 1.2.1.95). Catalysed by L-2-aminoadipate reductase: E1B28_002534.
alpha-Aminoadipoyl-S-acyl enzyme <=> L-2-Aminoadipate 6-semialdehyde. alpha-Aminoadipoyl-S-acyl enzyme + NADPH + H+ <=> L-2-Aminoadipate 6-semialdehyde + Holo-Lys2 + NADP+ (R04390, EC 1.2.1.95). Catalysed by L-2-aminoadipate reductase: E1B28_002534.
L-2-Aminoadipate 6-semialdehyde <=> N6-(L-1,3-Dicarboxypropyl)-L-lysine. N6-(L-1,3-Dicarboxypropyl)-L-lysine + NAD+ + H2O <=> L-Glutamate + L-2-Aminoadipate 6-semialdehyde + NADH + H+ (R02313, EC 1.5.1.9). Catalysed by alpha-aminoadipic semialdehyde synthase: E1B28_003344 (66072420).
N6-(L-1,3-Dicarboxypropyl)-L-lysine <=> L-Lysine. N6-(L-1,3-Dicarboxypropyl)-L-lysine + NAD+ + H2O <=> L-Lysine + 2-Oxoglutarate + NADH + H+ (R00715, EC 1.5.1.7). Catalysed by saccharopine dehydrogenase (NAD+, L-lysine forming): E1B28_001264 (66070340).
N6-(L-1,3-Dicarboxypropyl)-L-lysine <=> L-Lysine. N6-(L-1,3-Dicarboxypropyl)-L-lysine + NADP+ + H2O <=> L-Lysine + 2-Oxoglutarate + NADPH + H+ (R00716, EC 1.5.1.8). Catalysed by alpha-aminoadipic semialdehyde synthase: E1B28_003344.
L-2-Aminoadipate 6-semialdehyde <=> N6-(L-1,3-Dicarboxypropyl)-L-lysine. N6-(L-1,3-Dicarboxypropyl)-L-lysine + NADP+ + H2O <=> L-Glutamate + L-2-Aminoadipate 6-semialdehyde + NADPH + H+ (R02315, EC 1.5.1.10). Catalysed by spermidine synthase / saccharopine dehydrogenase (NADP+, L-glutamate-forming): E1B28_013447.
L-2-Aminoadipate <=> L-2-Aminoadipate 6-semialdehyde. L-2-Aminoadipate 6-semialdehyde + NAD+ + H2O <=> L-2-Aminoadipate + NADH + H+ (R03102, EC 1.2.1.31). Catalysed by aldehyde dehydrogenase family 7 member A1: E1B28_006610.
L-2-Aminoadipate <=> L-2-Aminoadipate 6-semialdehyde. L-2-Aminoadipate 6-semialdehyde + NADP+ + H2O <=> L-2-Aminoadipate + NADPH + H+ (R03103, EC 1.2.1.31). Catalysed by aldehyde dehydrogenase family 7 member A1: E1B28_006610.
Cephalosporin C <=> (7R)-7-(5-Carboxy-5-oxopentanoyl)aminocephalosporinate. Cephalosporin C + H2O + Oxygen <=> (7R)-7-(5-Carboxy-5-oxopentanoyl)aminocephalosporinate + Ammonia + Hydrogen peroxide (R07400, EC 1.4.3.3). Catalysed by D-amino-acid oxidase: E1B28_010899 (66079974), E1B28_010900 (66079975).
S-Adenosyl-L-methionine <=> S-Adenosylmethioninamine. S-Adenosyl-L-methionine + H+ <=> S-Adenosylmethioninamine + CO2 (R00178, EC 4.1.1.50). Catalysed by S-adenosylmethionine decarboxylase: E1B28_009915 (66078991).
L-Arginine <=> Urea + L-Ornithine. L-Arginine + H2O <=> L-Ornithine + Urea (R00551, EC 3.5.3.1). Catalysed by arginase: E1B28_009112 (66078188).
Urea <=> Urea-1-carboxylate. ATP + Urea + HCO3- <=> ADP + Orthophosphate + Urea-1-carboxylate (R00774, EC 6.3.4.6). Catalysed by urea/guanidine carboxylase: E1B28_013232 (66082307).
Prephenate <=> 3-(4-Hydroxyphenyl)pyruvate. Prephenate + NADP+ <=> 3-(4-Hydroxyphenyl)pyruvate + CO2 + NADPH + H+ (R01730, EC 1.3.1.13). Catalysed by prephenate dehydrogenase (NADP+): E1B28_000324 (66069400).
Isocitrate <=> 2-Oxoglutarate. Isocitrate + NAD+ <=> 2-Oxoglutarate + CO2 + NADH + H+ (R00709, EC 1.1.1.41). Catalysed by isocitrate dehydrogenase (NAD+): IDH1 (66073355), IDH2 (66073378).
Isocitrate <=> Oxalosuccinate. Isocitrate + NADP+ <=> Oxalosuccinate + NADPH + H+ (R01899, EC 1.1.1.42). Catalysed by isocitrate dehydrogenase: E1B28_006319 (66075395).
Oxalosuccinate <=> 2-Oxoglutarate. Oxalosuccinate <=> 2-Oxoglutarate + CO2 (R00268, EC 1.1.1.42). Catalysed by isocitrate dehydrogenase: E1B28_006319.
(S)-Malate <=> Fumarate. (S)-Malate <=> Fumarate + H2O (R01082, EC 4.2.1.2). Catalysed by fumarate hydratase, class II: E1B28_001195 (66070271).
D-Glucose 1-phosphate <=> alpha-D-Glucose 6-phosphate (R00959, EC 5.4.2.2). Catalysed by phosphoglucomutase: E1B28_007393 (66076469).
alpha-D-Glucose 6-phosphate <=> beta-D-Glucose 6-phosphate (R02739, EC 5.1.3.15, 5.3.1.9). Catalysed by glucose-6-phosphate 1-epimerase: E1B28_001092 (66070168); glucose-6-phosphate isomerase: GPI1 (66076262).
beta-D-Glucose 6-phosphate <=> D-Glucono-1,5-lactone 6-phosphate. beta-D-Glucose 6-phosphate + NADP+ <=> D-Glucono-1,5-lactone 6-phosphate + NADPH + H+ (R02736, EC 1.1.1.363, 1.1.1.49). Catalysed by glucose-6-phosphate 1-dehydrogenase: E1B28_004347 (66073423).
D-Glucono-1,5-lactone 6-phosphate <=> 6-Phospho-D-gluconate. D-Glucono-1,5-lactone 6-phosphate + H2O <=> 6-Phospho-D-gluconate (R02035, EC 3.1.1.31). Catalysed by 6-phosphogluconolactonase: E1B28_001281 (66070357).
6-Phospho-D-gluconate <=> D-Ribulose 5-phosphate. 6-Phospho-D-gluconate + NADP+ <=> D-Ribulose 5-phosphate + CO2 + NADPH + H+ (R01528, EC 1.1.1.44). Catalysed by 6-phosphogluconate dehydrogenase: DOR14 (66070363).
6-Phospho-D-gluconate <=> D-Ribulose 5-phosphate. 6-Phospho-D-gluconate + NAD+ <=> D-Ribulose 5-phosphate + CO2 + NADH + H+ (R10221, EC 1.1.1.343). Catalysed by 6-phosphogluconate dehydrogenase: DOR14.
beta-D-Glucose 6-phosphate <=> D-Glucono-1,5-lactone 6-phosphate. beta-D-Glucose 6-phosphate + NAD+ <=> D-Glucono-1,5-lactone 6-phosphate + NADH + H+ (R10907, EC 1.1.1.363). Catalysed by glucose-6-phosphate 1-dehydrogenase: E1B28_004347.
alpha-D-Glucose 6-phosphate <=> beta-D-Fructose 6-phosphate (R02740, EC 5.3.1.9). Catalysed by glucose-6-phosphate isomerase: GPI1.
alpha-D-Glucose 6-phosphate <=> D-Fructose 6-phosphate (R13199, EC 5.3.1.9). Catalysed by glucose-6-phosphate isomerase: GPI1.
D-Glucose 1-phosphate <=> D-Glucose 6-phosphate (R08639, EC 5.4.2.2). Catalysed by phosphoglucomutase: E1B28_007393.
D-Glucose 6-phosphate <=> D-Glucose. ATP + D-Glucose <=> ADP + D-Glucose 6-phosphate (R00299, EC 2.7.1.1). Catalysed by hexokinase: E1B28_004041 (66073117), E1B28_006363 (66075439).
D-Glucono-1,5-lactone <=> D-Gluconic acid. D-Glucono-1,5-lactone + H2O <=> D-Gluconic acid (R01519, EC 3.1.1.17). Catalysed by gluconolactonase: E1B28_005959 (66075035), E1B28_010370 (66079446).
D-Gluconic acid <=> 6-Phospho-D-gluconate. ATP + D-Gluconic acid <=> ADP + 6-Phospho-D-gluconate (R01737, EC 2.7.1.12). Catalysed by gluconokinase: E1B28_000416 (66069492).
D-Glucose 6-phosphate <=> D-Fructose 6-phosphate (R00771, EC 5.3.1.9). Catalysed by glucose-6-phosphate isomerase: GPI1.
D-Glucose 6-phosphate <=> 1D-myo-Inositol 3-phosphate (R07324, EC 5.5.1.4). Catalysed by myo-inositol-1-phosphate synthase: E1B28_010471 (66079547).
1D-myo-Inositol 3-phosphate <=> myo-Inositol. 1D-myo-Inositol 3-phosphate + H2O <=> myo-Inositol + Orthophosphate (R01187, EC 3.1.3.25). Catalysed by myo-inositol-1(or 4)-monophosphatase: E1B28_001737 (66070813).
Starch <=> D-Glucose 1-phosphate. Starch + Orthophosphate <=> Amylose + D-Glucose 1-phosphate (R02111, EC 2.4.1.1). Catalysed by glycogen phosphorylase: E1B28_003353 (66072429), E1B28_003368 (66072444); glycogen debranching enzyme: E1B28_007515 (66076591).
Starch <=> Maltose + Dextrin. Starch <=> Dextrin + Maltose (R02112, EC 3.2.1.1). Catalysed by alpha-amylase: E1B28_011247 (66080322).
Maltodextrin <=> Maltose. Maltodextrin + H2O <=> Maltose (R11262, EC 3.2.1.1). Catalysed by alpha-amylase: E1B28_011247.
alpha,alpha-Trehalose <=> D-Glucose. alpha,alpha-Trehalose + H2O <=> 2 D-Glucose (R00010, EC 3.2.1.28). Catalysed by alpha,alpha-trehalase: E1B28_011081 (66080156), E1B28_012833 (66081908).
L-Homoserine <=> O-Succinyl-L-homoserine. Succinyl-CoA + L-Homoserine <=> CoA + O-Succinyl-L-homoserine (R01777, EC 2.3.1.46). Catalysed by homoserine O-acetyltransferase/O-succinyltransferase: E1B28_007283 (66076359).
O-Succinyl-L-homoserine <=> Succinate + L-Cystathionine. O-Succinyl-L-homoserine + L-Cysteine <=> L-Cystathionine + Succinate (R03260, EC 2.5.1.48). Catalysed by cystathionine gamma-synthase: E1B28_005197 (66074273), E1B28_006175 (66075251).
Succinate <=> Succinyl-CoA. GTP + Succinate + CoA <=> GDP + Orthophosphate + Succinyl-CoA (R00432, EC 6.2.1.4). Catalysed by succinyl-CoA synthetase alpha subunit: SCSALPHA1 (66070109); succinyl-CoA synthetase beta subunit: E1B28_001336 (66070412).
Succinate <=> Succinyl-CoA. ITP + Succinate + CoA <=> IDP + Orthophosphate + Succinyl-CoA (R00727, EC 6.2.1.4). Catalysed by succinyl-CoA synthetase alpha subunit: SCSALPHA1; succinyl-CoA synthetase beta subunit: E1B28_001336.
Succinate <=> Fumarate. Quinone + Succinate <=> Hydroquinone + Fumarate (R02164, EC 1.3.5.1). Catalysed by succinate dehydrogenase (ubiquinone) flavoprotein subunit: SDH1_1 (66077759), SDH1_2 (66080739); succinate dehydrogenase (ubiquinone) iron-sulfur subunit: SDH2 (66069562); succinate dehydrogenase (ubiquinone) cytochrome b560 subunit: E1B28_011810 (66080885); succinate dehydrogenase (ubiquinone) membrane anchor subunit: E1B28_012601 (66081676).
L-Threonine <=> Glycine. L-Threonine <=> Glycine + Acetaldehyde (R00751, EC 4.1.2.48). Catalysed by threonine aldolase: E1B28_001311 (66070387).
L-Threonine <=> 2-Oxobutanoate. L-Threonine <=> 2-Oxobutanoate + Ammonia (R00996, EC 4.3.1.19). Catalysed by threonine dehydratase: E1B28_000520, E1B28_010362; L-serine/L-threonine ammonia-lyase: E1B28_004714.
Fe-coproporphyrin III <=> Coproporphyrin III. Fe-coproporphyrin III + 2 H+ <=> Coproporphyrin III + Fe2+ (R11329, EC 4.99.1.9). Catalysed by protoporphyrin/coproporphyrin ferrochelatase: E1B28_000484.
Aminofructose 6-phosphate <=> Iminoerythrose 4-phosphate. Aminofructose 6-phosphate + D-Ribose 5-phosphate <=> Iminoerythrose 4-phosphate + Sedoheptulose 7-phosphate (R06590, EC 2.2.1.1). Catalysed by transketolase: TKL1.
Cadaverine <=> 5-Aminopentanal. Cadaverine + H2O + Oxygen <=> 5-Aminopentanal + Ammonia + Hydrogen peroxide (R06740, EC 1.4.3.21). Catalysed by primary-amine oxidase: E1B28_004834, E1B28_011653.
AMP <=> ADP. ADP + H2O <=> AMP + Orthophosphate (R00122, EC 3.6.1.5). Catalysed by Golgi apyrase: E1B28_009222.
AMP <=> ADP. ATP + AMP <=> 2 ADP (R00127, EC 2.7.4.3). Catalysed by adenylate kinase: ADK1 (66071445); adenylate kinase: E1B28_001211 (66070287).
AMP <=> IMP. AMP + H2O <=> IMP + Ammonia (R00181, EC 3.5.4.6). Catalysed by AMP deaminase: AMD1 (66081170).
IMP <=> 1-(5'-Phosphoribosyl)-5-formamido-4-imidazolecarboxamide. IMP + H2O <=> 1-(5'-Phosphoribosyl)-5-formamido-4-imidazolecarboxamide (R01127, EC 3.5.4.10). Catalysed by phosphoribosylaminoimidazolecarboxamide formyltransferase / IMP cyclohydrolase: ADE10 (66076333).
IMP <=> Xanthosine 5'-phosphate. IMP + NAD+ + H2O <=> Xanthosine 5'-phosphate + NADH + H+ (R01130, EC 1.1.1.205). Catalysed by IMP dehydrogenase: E1B28_013452 (66082527).
Xanthosine 5'-phosphate <=> Xanthosine. Xanthosine 5'-phosphate + H2O <=> Xanthosine + Orthophosphate (R02719, EC 3.1.3.5). Catalysed by 5'-nucleotidase: E1B28_005020 (66074096), E1B28_008535 (66077611).
Xanthosine <=> Xanthine. Xanthosine + Orthophosphate <=> Xanthine + alpha-D-Ribose 1-phosphate (R02297, EC 2.4.2.1). Catalysed by purine-nucleoside phosphorylase: E1B28_006302 (66075378).
AMP <=> ADP. Nucleoside triphosphate + AMP <=> NDP + ADP (R00333, EC 2.7.4.10). Catalysed by nucleoside-triphosphate--adenylate kinase: E1B28_008869 (66077945).
L-Asparagine <=> L-Aspartate. L-Asparagine + H2O <=> L-Aspartate + Ammonia (R00485, EC 3.5.1.1). Catalysed by L-asparaginase: E1B28_009923 (66078999).
Sulfate <=> Adenylyl sulfate. ATP + Sulfate <=> Diphosphate + Adenylyl sulfate (R00529, EC 2.7.7.4). Catalysed by sulfate adenylyltransferase: MET3 (66069766).
L-Asparagine <=> L-Aspartate. ATP + L-Aspartate + L-Glutamine + H2O <=> AMP + Diphosphate + L-Asparagine + L-Glutamate (R00578, EC 6.3.5.4). Catalysed by asparagine synthase (glutamine-hydrolysing): E1B28_005487 (66074563), ASN1 (66077771).
Ethanol <=> Acetaldehyde. Ethanol + NAD+ <=> Acetaldehyde + NADH + H+ (R00754, EC 1.1.1.1). Catalysed by S-(hydroxymethyl)glutathione dehydrogenase / alcohol dehydrogenase: FDH1 (66073667); alcohol dehydrogenase, propanol-preferring: E1B28_002234 (66071310), E1B28_002235 (66071311), E1B28_007911 (66076987), E1B28_011748 (66080823).
5-Phosphoribosylamine <=> 5-Phospho-alpha-D-ribose 1-diphosphate. 5-Phosphoribosylamine + Diphosphate + L-Glutamate <=> L-Glutamine + 5-Phospho-alpha-D-ribose 1-diphosphate + H2O (R01072, EC 2.4.2.14). Catalysed by amidophosphoribosyltransferase: E1B28_008989 (66078065).
L-Leucine <=> 4-Methyl-2-oxopentanoate. L-Leucine + 2-Oxoglutarate <=> 4-Methyl-2-oxopentanoate + L-Glutamate (R01090, EC 2.6.1.42). Catalysed by branched-chain amino acid aminotransferase: E1B28_000188, E1B28_001280.
Butanoyl-CoA <=> Crotonoyl-CoA. Butanoyl-CoA + FAD <=> FADH2 + Crotonoyl-CoA (R01175, EC 1.3.3.6, 1.3.8.7). Catalysed by acyl-CoA oxidase: E1B28_012162; acyl-CoA dehydrogenase: E1B28_004631 (66073707); short-chain 2-methylacyl-CoA dehydrogenase: E1B28_003925 (66073001).
alpha-D-Glucose <=> beta-D-Glucose (R01602, EC 5.1.3.3). Catalysed by aldose 1-epimerase: E1B28_004200 (66073276), E1B28_010911 (66079986), E1B28_011762 (66080837).
beta-D-Glucose <=> beta-D-Glucose 6-phosphate. ATP + beta-D-Glucose <=> ADP + beta-D-Glucose 6-phosphate (R01600, EC 2.7.1.1). Catalysed by hexokinase: E1B28_004041, E1B28_006363.
Apo-[acyl-carrier protein] <=> Acyl-carrier protein. CoA + Apo-[acyl-carrier protein] <=> Adenosine 3',5'-bisphosphate + Acyl-carrier protein (R01625, EC 2.7.8.7). Catalysed by holo-[acyl-carrier protein] synthase: E1B28_004422 (66073498).
alpha-D-Glucose <=> alpha-D-Glucose 6-phosphate. ATP + alpha-D-Glucose <=> ADP + alpha-D-Glucose 6-phosphate (R01786, EC 2.7.1.1). Catalysed by hexokinase: E1B28_004041, E1B28_006363.
Homoisocitrate <=> 2-Oxoadipate. Homoisocitrate + NAD+ <=> 2-Oxoadipate + CO2 + NADH + H+ (R01934, EC 1.1.1.87). Catalysed by homoisocitrate dehydrogenase: E1B28_004546 (66073622).
2-Hexaprenyl-3-methyl-5-hydroxy-6-methoxy-1,4-benzoquinone <=> Ubiquinone-6. 2-Hexaprenyl-3-methyl-5-hydroxy-6-methoxy-1,4-benzoquinone + S-Adenosyl-L-methionine <=> Ubiquinone-6 + S-Adenosyl-L-homocysteine (R02175, EC 2.1.1.64). Catalysed by polyprenyldihydroxybenzoate methyltransferase / 3-demethylubiquinol 3-O-methyltransferase: E1B28_007352.
N-Acetylornithine <=> N-Acetyl-L-glutamate 5-semialdehyde. N-Acetylornithine + 2-Oxoglutarate <=> N-Acetyl-L-glutamate 5-semialdehyde + L-Glutamate (R02283, EC 2.6.1.11). Catalysed by acetylornithine aminotransferase: E1B28_004551 (66073627).
Prunasin <=> Mandelonitrile. Prunasin + H2O <=> Mandelonitrile + D-Glucose (R02558, EC 3.2.1.21). Catalysed by beta-glucosidase: BGL1B_1, BGL1B_3; beta-glucosidase: E1B28_000625, E1B28_002228, E1B28_005331, E1B28_007049, E1B28_008580.
Prunasin <=> Amygdalin. Prunasin + D-Glucose <=> Amygdalin + H2O (R02985, EC 3.2.1.21). Catalysed by beta-glucosidase: BGL1B_1, BGL1B_3; beta-glucosidase: E1B28_000625, E1B28_002228, E1B28_005331, E1B28_007049, E1B28_008580.
(S)-3-Hydroxybutanoyl-CoA <=> Crotonoyl-CoA. (S)-3-Hydroxybutanoyl-CoA <=> Crotonoyl-CoA + H2O (R03026, EC 4.2.1.17). Catalysed by enoyl-CoA hydratase: E1B28_010001 (66079077).
(S)-2-Methylbutanoyl-CoA <=> 2-Methylbut-2-enoyl-CoA. (S)-2-Methylbutanoyl-CoA + Acceptor <=> 2-Methylbut-2-enoyl-CoA + Reduced acceptor (R03172, EC 1.3.8.5, 1.3.8.7). Catalysed by acyl-CoA dehydrogenase: E1B28_004631; short-chain 2-methylacyl-CoA dehydrogenase: E1B28_003925.
Links (S)-2-Methylbutanoyl-CoA and CoA. (S)-2-Methylbutanoyl-CoA + Enzyme N6-(dihydrolipoyl)lysine <=> CoA + [Dihydrolipoyllysine-residue (2-methylpropanoyl)transferase] S-(2-methylbutanoyl)dihydrolipoyllysine (R03174, EC 2.3.1.168). Catalysed by 2-oxoisovalerate dehydrogenase E2 component (dihydrolipoyl transacylase): E1B28_009553 (66078629).
5-Phosphoribosylamine <=> 5'-Phosphoribosylglycinamide. ATP + 5-Phosphoribosylamine + Glycine <=> ADP + Orthophosphate + 5'-Phosphoribosylglycinamide (R04144, EC 6.3.4.13). Catalysed by phosphoribosylamine--glycine ligase / phosphoribosylformylglycinamidine cyclo-ligase: E1B28_000876 (66069952).
5'-Phosphoribosylglycinamide <=> 5'-Phosphoribosyl-N-formylglycinamide. 10-Formyltetrahydrofolate + 5'-Phosphoribosylglycinamide <=> Tetrahydrofolate + 5'-Phosphoribosyl-N-formylglycinamide (R04325, EC 2.1.2.2). Catalysed by phosphoribosylglycinamide formyltransferase: E1B28_008498 (66077574), E1B28_009705 (66078781).
5'-Phosphoribosyl-N-formylglycinamide <=> 2-(Formamido)-N1-(5'-phosphoribosyl)acetamidine. ATP + 5'-Phosphoribosyl-N-formylglycinamide + L-Glutamine + H2O <=> ADP + Orthophosphate + 2-(Formamido)-N1-(5'-phosphoribosyl)acetamidine + L-Glutamate (R04463, EC 6.3.5.3). Catalysed by phosphoribosylformylglycinamidine synthase: E1B28_011166 (66080241).
2-(Formamido)-N1-(5'-phosphoribosyl)acetamidine <=> Aminoimidazole ribotide. ATP + 2-(Formamido)-N1-(5'-phosphoribosyl)acetamidine <=> ADP + Orthophosphate + Aminoimidazole ribotide (R04208, EC 6.3.3.1). Catalysed by phosphoribosylamine--glycine ligase / phosphoribosylformylglycinamidine cyclo-ligase: E1B28_000876.
1-(5-Phospho-D-ribosyl)-5-amino-4-imidazolecarboxylate <=> Aminoimidazole ribotide. 1-(5-Phospho-D-ribosyl)-5-amino-4-imidazolecarboxylate <=> Aminoimidazole ribotide + CO2 (R04209, EC 4.1.1.21). Catalysed by phosphoribosylaminoimidazole carboxylase: ADE2 (66081259).
1-(5-Phospho-D-ribosyl)-5-amino-4-imidazolecarboxylate <=> 1-(5'-Phosphoribosyl)-5-amino-4-(N-succinocarboxamide)-imidazole. ATP + 1-(5-Phospho-D-ribosyl)-5-amino-4-imidazolecarboxylate + L-Aspartate <=> ADP + Orthophosphate + 1-(5'-Phosphoribosyl)-5-amino-4-(N-succinocarboxamide)-imidazole (R04591, EC 6.3.2.6). Catalysed by phosphoribosylaminoimidazole-succinocarboxamide synthase: E1B28_009143 (66078219).
1-(5'-Phosphoribosyl)-5-amino-4-(N-succinocarboxamide)-imidazole <=> 1-(5'-Phosphoribosyl)-5-amino-4-imidazolecarboxamide. 1-(5'-Phosphoribosyl)-5-amino-4-(N-succinocarboxamide)-imidazole <=> Fumarate + 1-(5'-Phosphoribosyl)-5-amino-4-imidazolecarboxamide (R04559, EC 4.3.2.2). Catalysed by adenylosuccinate lyase: ADE13 (66071487), E1B28_004995 (66074071).
1-(5'-Phosphoribosyl)-5-amino-4-imidazolecarboxamide <=> 1-(5'-Phosphoribosyl)-5-formamido-4-imidazolecarboxamide. 10-Formyltetrahydrofolate + 1-(5'-Phosphoribosyl)-5-amino-4-imidazolecarboxamide <=> Tetrahydrofolate + 1-(5'-Phosphoribosyl)-5-formamido-4-imidazolecarboxamide (R04560, EC 2.1.2.3). Catalysed by phosphoribosylaminoimidazolecarboxamide formyltransferase / IMP cyclohydrolase: ADE10.
(2S,3S)-3-Hydroxy-2-methylbutanoyl-CoA <=> 2-Methylbut-2-enoyl-CoA. (2S,3S)-3-Hydroxy-2-methylbutanoyl-CoA <=> 2-Methylbut-2-enoyl-CoA + H2O (R04204, EC 4.2.1.17). Catalysed by enoyl-CoA hydratase: E1B28_010001.
Homoisocitrate <=> (Z)-But-1-ene-1,2,4-tricarboxylate. Homoisocitrate <=> (Z)-But-1-ene-1,2,4-tricarboxylate + H2O (R04371, EC 4.2.1.36). Catalysed by homoaconitate hydratase: LYS4_2 (66080571).
Lathosterol <=> 7-Dehydrocholesterol. Lathosterol + 2 Ferrocytochrome b5 + Oxygen + 2 H+ <=> 7-Dehydrocholesterol + 2 Ferricytochrome b5 + 2 H2O (R07215, EC 1.14.19.20). Catalysed by Delta7-sterol 5-desaturase: E1B28_005920.
Very-long-chain (3R)-3-hydroxyacyl-CoA <=> Very-long-chain 3-oxoacyl-CoA. Very-long-chain (3R)-3-hydroxyacyl-CoA + NADP+ <=> Very-long-chain 3-oxoacyl-CoA + NADPH + H+ (R10826, EC 1.1.1.330). Catalysed by 17beta-estradiol 17-dehydrogenase / very-long-chain 3-oxoacyl-CoA reductase: E1B28_010041 (66079117).
Very-long-chain (3R)-3-hydroxyacyl-CoA <=> Very-long-chain trans-2,3-dehydroacyl-CoA. Very-long-chain (3R)-3-hydroxyacyl-CoA <=> Very-long-chain trans-2,3-dehydroacyl-CoA + H2O (R10827, EC 4.2.1.134). Catalysed by very-long-chain (3R)-3-hydroxyacyl-CoA dehydratase: E1B28_003460 (66072536), E1B28_003475 (66072551).
Very-long-chain trans-2,3-dehydroacyl-CoA <=> Very-long-chain acyl-CoA. Very-long-chain acyl-CoA + NADP+ <=> Very-long-chain trans-2,3-dehydroacyl-CoA + NADPH + H+ (R10828, EC 1.3.1.93). Catalysed by very-long-chain enoyl-CoA reductase: E1B28_010233 (66079309).
UDP-glucose <=> D-Glucose 1-phosphate. UTP + D-Glucose 1-phosphate <=> Diphosphate + UDP-glucose (R00289, EC 2.7.7.9). Catalysed by UTP--glucose-1-phosphate uridylyltransferase: E1B28_000618 (66069694).
UDP-glucose <=> Amylose. UDP-glucose + Amylose <=> UDP + Amylose (R00292, EC 2.4.1.11). Catalysed by glycogen synthase: GSY1 (66072983); glycogenin: E1B28_001415 (66070491).
D-Fructose <=> D-Fructose 6-phosphate. ATP + D-Fructose <=> ADP + D-Fructose 6-phosphate (R00760, EC 2.7.1.1). Catalysed by hexokinase: E1B28_004041, E1B28_006363.
Sucrose <=> D-Fructose. Sucrose + H2O <=> D-Fructose + D-Glucose (R00801, EC 3.2.1.20). Catalysed by alpha-glucosidase: E1B28_002284 (66071360), E1B28_006078 (66075154), E1B28_009589 (66078665).
UDP-glucose <=> alpha,alpha'-Trehalose 6-phosphate. UDP-glucose + alpha-D-Glucose 6-phosphate <=> UDP + alpha,alpha'-Trehalose 6-phosphate (R02737, EC 2.4.1.15). Catalysed by trehalose 6-phosphate synthase: E1B28_011359 (66080434); trehalose 6-phosphate synthase/phosphatase: E1B28_005768 (66074844).
alpha,alpha'-Trehalose 6-phosphate <=> alpha,alpha-Trehalose. alpha,alpha'-Trehalose 6-phosphate + H2O <=> alpha,alpha-Trehalose + Orthophosphate (R02778, EC 3.1.3.12). Catalysed by trehalose 6-phosphate synthase/phosphatase: E1B28_005768.
(S)-3-Methyl-2-oxopentanoic acid + Enzyme N6-(lipoyl)lysine <=> [Dihydrolipoyllysine-residue (2-methylpropanoyl)transferase] S-(2-methylbutanoyl)dihydrolipoyllysine + CO2 (R04225, EC 1.2.4.4). Catalysed by 2-oxoisovalerate dehydrogenase E1 component subunit alpha: E1B28_012238 (66081313); 2-oxoisovalerate dehydrogenase E1 component subunit beta: DIN4 (66078201).
Episterol + 2 Ferrocytochrome b5 + Oxygen + 2 H+ <=> 5,7,24(28)-Ergostatrienol + 2 Ferricytochrome b5 + 2 H2O (R07505). Catalysed by Delta7-sterol 5-desaturase: E1B28_005920.
Enzyme N6-(dihydrolipoyl)lysine + NAD+ <=> Enzyme N6-(lipoyl)lysine + NADH + H+ (R07618, EC 1.8.1.4). Catalysed by dihydrolipoyl dehydrogenase: LPD1.

Other genes on the map:
E1B28_012458 (66081533): uncharacterized protein [K01568; EC 4.1.1.1]
E1B28_012172 (66081247): uncharacterized protein [K10531; EC 1.14.13.195, 1.14.13.196]
E1B28_003346 (66072422): uncharacterized protein [K19200]
E1B28_006252 (66075328): uncharacterized protein [K20247; EC 4.4.1.36]
E1B28_013754 (66082829): uncharacterized protein [K20247; EC 4.4.1.36]
E1B28_008381 (66077457): uncharacterized protein [K22337]

Modules complete in this genome:
Valine/isoleucine biosynthesis, pyruvate => valine / 2-oxobutanoate => isoleucine (M00019)
Shikimate pathway, phosphoenolpyruvate + erythrose-4P => chorismate (M00022)
Tryptophan biosynthesis, chorismate => tryptophan (M00023)
C10-C20 isoprenoid biosynthesis, non-plant eukaryotes (M00367)
Histidine biosynthesis, PRPP => histidine (M00026)
Glyoxylate cycle (M00012)
Ergocalciferol biosynthesis, FPP => ergosterol/ergocalciferol (M00102)
Threonine biosynthesis, aspartate => homoserine => threonine (M00018)
Leucine biosynthesis, 2-oxoisovalerate => 2-oxoisocaproate (M00432)
Heme biosynthesis, animals and fungi, glycine => heme (M00868)
Ergothioneine biosynthesis, fungi, histidine => ergothioneine (M01061)

Related pathways:
Glycolysis / Gluconeogenesis; Citrate cycle (TCA cycle); Pentose phosphate pathway; Ascorbate and aldarate metabolism; Steroid biosynthesis; Ubiquinone and other terpenoid-quinone biosynthesis; Arginine biosynthesis; Purine metabolism; Alanine, aspartate and glutamate metabolism; Glycine, serine and threonine metabolism; Monobactam biosynthesis; Cysteine and methionine metabolism; Valine, leucine and isoleucine degradation; Valine, leucine and isoleucine biosynthesis; Lysine biosynthesis; Penicillin and cephalosporin biosynthesis; Carbapenem biosynthesis; Histidine metabolism; Tryptophan metabolism; Phenylalanine, tyrosine and tryptophan biosynthesis; Phosphonate and phosphinate metabolism; Cyanoamino acid metabolism; Starch and sucrose metabolism; Glycerophospholipid metabolism; alpha-Linolenic acid metabolism; Glyoxylate and dicarboxylate metabolism; Butanoate metabolism; Riboflavin metabolism; Pantothenate and CoA biosynthesis; Porphyrin metabolism; Terpenoid backbone biosynthesis; Sesquiterpenoid and triterpenoid biosynthesis; Biosynthesis of various plant secondary metabolites
